One subsystem of AGORA2 Porphyromonadaceae nov ERR2221374, a genome-scale metabolic model of Porphyromonadaceae nov ERR2221374, version 2.01: 14 reactions and 12 genes.
Reactions are grouped by the subsystem they have in other AGORA2 strains.

reaction | equation | compartment | EC | gene rule | PMID
L-aspartate oxidase | L-aspartate + H2O + O2 => Hydrogen peroxide + Ammonium + Oxaloacetate | cytoplasm | 1.4.3.16 | ERR2221374.contigs.RAST.CDS.2815 | -
L-aspartate oxidase | L-aspartate + Fumarate => H+ + Iminoaspartate + Succinate | cytoplasm | 1.4.3.16 | - | -
quinolinate synthase | Dihydroxyacetone phosphate + Iminoaspartate => 2 H2O + phosphate + quinolinate(2-) | cytoplasm | 4.1.99.- | ERR2221374.contigs.RAST.CDS.2813 | -
Nicotinate-Nucleotide Diphosphorylase (Carboxylating) | 2 H+ + 5-Phospho-alpha-D-ribose 1-diphosphate + quinolinate(2-) => CO2 + Nicotinate D-ribonucleotide + Diphosphate | cytoplasm | 2.4.2.19 | ERR2221374.contigs.RAST.CDS.2814 | -
Nicotinate-Nucleotide Adenylyltransferase | ATP + H+ + Nicotinate D-ribonucleotide => Deamino-NAD+ + Diphosphate | cytoplasm | 2.7.7.1, 2.7.7.18 | ERR2221374.contigs.RAST.CDS.1623 | -
NAD synthase (nh3) | ATP + Deamino-NAD+ + Ammonium => AMP + H+ + NAD+ + Diphosphate | cytoplasm | 6.3.1.5, 6.3.5.1 | ERR2221374.contigs.RAST.CDS.3358 | -
NAD Synthase (Glutamine-Hydrolysing) | ATP + Deamino-NAD+ + L-glutamine + H2O => AMP + L-glutamate + H+ + NAD+ + Diphosphate | cytoplasm | 6.3.5.1 | ERR2221374.contigs.RAST.CDS.3358 | -
Nicotinate-nucleotide dimethylbenzimidazole phosphoribosyltransferase | 5,6-Dimethylbenzimidazole + Nicotinate D-ribonucleotide => N1-(5-Phospho-alpha-D-ribosyl)-5,6-dimethylbenzimidazole + H+ + Nicotinate | cytoplasm | 2.4.2.21 | ERR2221374.contigs.RAST.CDS.1980 | -
nucleotide phosphatase | H+ + Nicotinate + alpha-D-Ribose 1-phosphate <=> Nicotinate D-ribonucleoside + phosphate | cytoplasm | 2.4.2.1 | ERR2221374.contigs.RAST.CDS.1917 or ERR2221374.contigs.RAST.CDS.952 | -
Nicotinate D-Ribonucleotide Phosphohydrolase | H2O + Nicotinate D-ribonucleotide => Nicotinate D-ribonucleoside + phosphate | cytoplasm | 3.1.3.-, 3.1.3.5 | ERR2221374.contigs.RAST.CDS.3043 or ERR2221374.contigs.RAST.CDS.539 or ERR2221374.contigs.RAST.CDS.587 | -
L-aspartate oxidase | L-aspartate + O2 => Hydrogen peroxide + H+ + Iminoaspartate | cytoplasm | 1.4.3.16 | ERR2221374.contigs.RAST.CDS.2815 | -
NAD Kinase | ATP + NAD+ => ADP + H+ + NADP+ | cytoplasm | 2.7.1.23 | ERR2221374.contigs.RAST.CDS.3459 | -
NAD kinase (dTTP) | dTTP + NAD+ => dTDP + H+ + NADP+ | cytoplasm | 2.7.1.23 | ERR2221374.contigs.RAST.CDS.3459 | -
Purine-Nucleoside Phosphorylase | phosphate + N-Ribosylnicotinamide <=> H+ + Nicotinamide + alpha-D-Ribose 1-phosphate | cytoplasm | 2.4.2.-, 2.4.2.1 | ERR2221374.contigs.RAST.CDS.952 or ERR2221374.contigs.RAST.CDS.1917 | -

Subsystem: NAD metabolism